Pathway: Metabolic pathways - Aureliella helgolandensis (part 2 of 7)
KEGG pathway ahel01100
Organism: Aureliella helgolandensis (Prokaryotes > Bacteria > Planctomycetota > Aureliella)
Derived from the reference map by orthology, which does not show that the pathway is active here.

[PreQ1 biosynthesis, GTP => 7-Aminomethyl-7-deazaguanine (module M00988, complete in this genome)]
4. 2,5-Diamino-6-(5'-triphosphoryl-3',4'-trihydroxy-2'-oxopentyl)-amino-4-oxopyrimidine <=> 7,8-Dihydroneopterin 3'-triphosphate. 7,8-Dihydroneopterin 3'-triphosphate + H2O <=> 2,5-Diamino-6-(5'-triphosphoryl-3',4'-trihydroxy-2'-oxopentyl)-amino-4-oxopyrimidine (R04639, EC 3.5.4.16). Catalysed by GTP cyclohydrolase IA: folE.
5. 7,8-Dihydroneopterin 3'-triphosphate <=> 6-Carboxy-5,6,7,8-tetrahydropterin. 7,8-Dihydroneopterin 3'-triphosphate + H2O <=> 6-Carboxy-5,6,7,8-tetrahydropterin + Acetaldehyde + Triphosphate (R09959, EC 4.1.2.50). Catalysed by 6-pyruvoyltetrahydropterin/6-carboxytetrahydropterin synthase: queD_1 (Q31a_46100), queD_2 (Q31a_60690).
6. 6-Carboxy-5,6,7,8-tetrahydropterin <=> 7-Carboxy-7-carbaguanine. 6-Carboxy-5,6,7,8-tetrahydropterin <=> 7-Carboxy-7-carbaguanine + Ammonia (R10002, EC 4.3.99.3). Catalysed by 7-carboxy-7-deazaguanine synthase: queE (Q31a_07040).
7. 7-Carboxy-7-carbaguanine <=> 7-Cyano-7-carbaguanine. 2 ATP + Ammonia + 7-Carboxy-7-carbaguanine <=> 2 AMP + 2 Diphosphate + 7-Cyano-7-carbaguanine (R09978, EC 6.3.4.20). Catalysed by 7-cyano-7-deazaguanine synthase: queC (Q31a_55840).
8. 7-Cyano-7-carbaguanine <=> 7-Aminomethyl-7-carbaguanine. 7-Aminomethyl-7-carbaguanine + 2 NADP+ <=> 7-Cyano-7-carbaguanine + 2 NADPH + 2 H+ (R07605, EC 1.7.1.13). Catalysed by 7-cyano-7-deazaguanine reductase: queF (Q31a_07030).

[Shikimate pathway, phosphoenolpyruvate + erythrose-4P => chorismate (module M00022, complete in this genome)]
1. Phosphoenolpyruvate + D-Erythrose 4-phosphate <=> 2-Dehydro-3-deoxy-D-arabino-heptonate 7-phosphate. Phosphoenolpyruvate + D-Erythrose 4-phosphate + H2O <=> 2-Dehydro-3-deoxy-D-arabino-heptonate 7-phosphate + Orthophosphate (R01826, EC 2.5.1.54). Catalysed by 3-deoxy-7-phosphoheptulonate synthase: aroH_1 (Q31a_14570); 3-deoxy-7-phosphoheptulonate synthase: aroF (Q31a_64100).
2. 2-Dehydro-3-deoxy-D-arabino-heptonate 7-phosphate <=> 3-Dehydroquinate. 2-Dehydro-3-deoxy-D-arabino-heptonate 7-phosphate <=> 3-Dehydroquinate + Orthophosphate (R03083, EC 4.2.3.4). Catalysed by 3-dehydroquinate synthase: aroB_1 (Q31a_04290), aroB_2 (Q31a_46800).
3. 3-Dehydroquinate <=> 3-Dehydroshikimate. 3-Dehydroquinate <=> 3-Dehydroshikimate + H2O (R03084, EC 4.2.1.10). Catalysed by 3-dehydroquinate dehydratase / shikimate dehydrogenase: aroE (Q31a_17670).
4. 3-Dehydroshikimate <=> Shikimate. Shikimate + NADP+ <=> 3-Dehydroshikimate + NADPH + H+ (R02413, EC 1.1.1.25). Catalysed by 3-dehydroquinate dehydratase / shikimate dehydrogenase: aroE.
5. Shikimate <=> Shikimate 3-phosphate. ATP + Shikimate <=> ADP + Shikimate 3-phosphate (R02412, EC 2.7.1.71). Catalysed by shikimate kinase: aroL (Q31a_07290).
6. Shikimate 3-phosphate <=> 5-O-(1-Carboxyvinyl)-3-phosphoshikimate. Phosphoenolpyruvate + Shikimate 3-phosphate <=> Orthophosphate + 5-O-(1-Carboxyvinyl)-3-phosphoshikimate (R03460, EC 2.5.1.19). Catalysed by 3-phosphoshikimate 1-carboxyvinyltransferase: aroA (Q31a_53950).
7. 5-O-(1-Carboxyvinyl)-3-phosphoshikimate <=> Chorismate. 5-O-(1-Carboxyvinyl)-3-phosphoshikimate <=> Chorismate + Orthophosphate (R01714, EC 4.2.3.5). Catalysed by chorismate synthase: aroC (Q31a_55310).

[Tryptophan biosynthesis, chorismate => tryptophan (module M00023, complete in this genome)]
1. Chorismate <=> Anthranilate. Chorismate + Ammonia <=> Anthranilate + Pyruvate + H2O (R00985, EC 4.1.3.27). Catalysed by anthranilate synthase component I: trpE (Q31a_04620); anthranilate synthase component II: trpG (Q31a_17660). Alternatively: Chorismate + L-Glutamine <=> Anthranilate + Pyruvate + L-Glutamate (R00986, EC 4.1.3.27). Catalysed by anthranilate synthase component I: trpE; anthranilate synthase component II: trpG.
2. Anthranilate <=> N-(5-Phospho-D-ribosyl)anthranilate. N-(5-Phospho-D-ribosyl)anthranilate + Diphosphate <=> Anthranilate + 5-Phospho-alpha-D-ribose 1-diphosphate (R01073, EC 2.4.2.18). Catalysed by anthranilate phosphoribosyltransferase: trpD (Q31a_33530).
3. N-(5-Phospho-D-ribosyl)anthranilate <=> 1-(2-Carboxyphenylamino)-1-deoxy-D-ribulose 5-phosphate (R03509, EC 5.3.1.24). Catalysed by phosphoribosylanthranilate isomerase: trpF (Q31a_22820).
4. 1-(2-Carboxyphenylamino)-1-deoxy-D-ribulose 5-phosphate <=> Indoleglycerol phosphate. 1-(2-Carboxyphenylamino)-1-deoxy-D-ribulose 5-phosphate <=> Indoleglycerol phosphate + CO2 + H2O (R03508, EC 4.1.1.48). Catalysed by indole-3-glycerol phosphate synthase: trpC (Q31a_21920).
5. Indoleglycerol phosphate <=> L-Tryptophan. L-Serine + Indoleglycerol phosphate <=> L-Tryptophan + D-Glyceraldehyde 3-phosphate + H2O (R02722, EC 4.2.1.20). Catalysed by tryptophan synthase alpha chain: trpA (Q31a_61380); tryptophan synthase beta chain: trpB (Q31a_61390).

[Ornithine biosynthesis, glutamate => ornithine (module M00028, complete in this genome)]
1. L-Glutamate <=> N-Acetyl-L-glutamate. Acetyl-CoA + L-Glutamate <=> CoA + N-Acetyl-L-glutamate (R00259, EC 2.3.1.1). Catalysed by amino-acid N-acetyltransferase: argA (Q31a_08900); glutamate N-acetyltransferase / amino-acid N-acetyltransferase: argJ (Q31a_00440).
2. N-Acetyl-L-glutamate <=> N-Acetyl-L-glutamate 5-phosphate. ATP + N-Acetyl-L-glutamate <=> ADP + N-Acetyl-L-glutamate 5-phosphate (R02649, EC 2.7.2.8). Catalysed by acetylglutamate kinase: argB (Q31a_27550).
3. N-Acetyl-L-glutamate 5-phosphate <=> N-Acetyl-L-glutamate 5-semialdehyde. N-Acetyl-L-glutamate 5-semialdehyde + Orthophosphate + NADP+ <=> N-Acetyl-L-glutamate 5-phosphate + NADPH + H+ (R03443, EC 1.2.1.38). Catalysed by N-acetyl-gamma-glutamyl-phosphate reductase: argC (Q31a_00450).
4. N-Acetyl-L-glutamate 5-semialdehyde <=> N-Acetylornithine. N-Acetylornithine + 2-Oxoglutarate <=> N-Acetyl-L-glutamate 5-semialdehyde + L-Glutamate (R02283, EC 2.6.1.11). Catalysed by acetylornithine/N-succinyldiaminopimelate aminotransferase: argD_1 (Q31a_27540).
5. N-Acetylornithine <=> L-Ornithine. N-Acetylornithine + H2O <=> Acetate + L-Ornithine (R00669, EC 3.5.1.16). Catalysed by acetylornithine deacetylase: argE (Q31a_08910). Alternatively: N-Acetylornithine + L-Glutamate <=> L-Ornithine + N-Acetyl-L-glutamate (R02282, EC 2.3.1.35). Catalysed by glutamate N-acetyltransferase / amino-acid N-acetyltransferase: argJ.

[Lycopene biosynthesis, geranylgeranyl-PP => lycopene (module M00097, complete in this genome)]
1. Geranylgeranyl diphosphate <=> Prephytoene diphosphate. 2 Geranylgeranyl diphosphate <=> Diphosphate + Prephytoene diphosphate (R02065, EC 2.5.1.32). Catalysed by 15-cis-phytoene synthase: crtB_2 (Q31a_62640).
2. Prephytoene diphosphate <=> 15-cis-Phytoene. Prephytoene diphosphate <=> Diphosphate + 15-cis-Phytoene (R04218, EC 2.5.1.32). Catalysed by 15-cis-phytoene synthase: crtB_2.
3. 15-cis-Phytoene <=> 15,9'-dicis-Phytofluene. Reaction R09653. No gene is listed for this step.
4. 15,9'-dicis-Phytofluene <=> 9,15,9'-tricis-zeta-Carotene. Reaction R09654. No gene is listed for this step.
5. 9,15,9'-tricis-zeta-Carotene <=> 9,9'-dicis-zeta-Carotene. Reaction R09655. No gene is listed for this step.
6. 9,9'-dicis-zeta-Carotene <=> 7,9,9'-tricis-Neurosporene. Reaction R09656. No gene is listed for this step.
7. 7,9,9'-tricis-Neurosporene <=> 7,9,7',9'-tetracis-Lycopene. Reaction R09658. No gene is listed for this step.
8. 7,9,7',9'-tetracis-Lycopene <=> Lycopene. Reaction R07512. No gene is listed for this step.
9. From the product of step 2: 15-cis-Phytoene <=> all-trans-Phytofluene. 15-cis-Phytoene + Acceptor <=> all-trans-Phytofluene + Reduced acceptor (R09692, EC 1.3.99.28, 1.3.99.29, 1.3.99.31). Catalysed by phytoene desaturase: carC (Q31a_29170).
10. all-trans-Phytofluene <=> all-trans-zeta-Carotene. all-trans-Phytofluene + Acceptor <=> all-trans-zeta-Carotene + Reduced acceptor (R04787, EC 1.3.99.28, 1.3.99.29, 1.3.99.31). Catalysed by phytoene desaturase: carC.
11. all-trans-zeta-Carotene <=> all-trans-Neurosporene. all-trans-zeta-Carotene + Reduced acceptor + Oxygen <=> all-trans-Neurosporene + 2 H2O + Acceptor (R04798, EC 1.3.99.26, 1.3.99.28, 1.3.99.31). Catalysed by phytoene desaturase: carC.
12. all-trans-Neurosporene <=> Lycopene. all-trans-Neurosporene + Reduced acceptor + Oxygen <=> Lycopene + Acceptor + 2 H2O (R04800, EC 1.3.99.26, 1.3.99.31). Catalysed by phytoene desaturase: carC.

[Menaquinone biosynthesis, futalosine pathway (module M00930, complete in this genome)]
1. Chorismate <=> 3-[(1-Carboxyvinyl)oxy]benzoate. Chorismate <=> 3-[(1-Carboxyvinyl)oxy]benzoate + H2O (R10666, EC 4.2.1.151). Catalysed by chorismate dehydratase: mqnA (Q31a_63490).
2. 3-[(1-Carboxyvinyl)oxy]benzoate <=> 6-Amino-6-deoxyfutalosine. S-Adenosyl-L-methionine + 3-[(1-Carboxyvinyl)oxy]benzoate + H2O <=> 6-Amino-6-deoxyfutalosine + L-Methionine + HCO3- (R10667, EC 2.5.1.120). Catalysed by aminodeoxyfutalosine synthase: mqnE_1 (Q31a_04840).
3. 6-Amino-6-deoxyfutalosine <=> Futalosine. 6-Amino-6-deoxyfutalosine + H2O <=> Futalosine + Ammonia (R10695, EC 3.5.4.40). Catalysed by aminodeoxyfutalosine deaminase: Q31a_46340.
4. Futalosine <=> Dehypoxanthine futalosine. Futalosine + H2O <=> Dehypoxanthine futalosine + Hypoxanthine (R08587, EC 3.2.2.26). Catalysed by futalosine hydrolase: pfs (Q31a_62190).
5. Dehypoxanthine futalosine <=> Cyclic dehypoxanthine futalosine. Dehypoxanthine futalosine + S-Adenosyl-L-methionine <=> Cyclic dehypoxanthine futalosine + 5'-Deoxyadenosine + L-Methionine (R08588, EC 1.21.98.1). Catalysed by cyclic dehypoxanthinyl futalosine synthase: mqnE_2 (Q31a_63500).
6. Cyclic dehypoxanthine futalosine <=> 1,4-Dihydroxy-6-naphthoate. Cyclic dehypoxanthine futalosine <=> 1,4-Dihydroxy-6-naphthoate + Glycerone (R08589, EC 4.1.99.29). Catalysed by 5,8-dihydroxy-2-naphthoate synthase: mqnD (Q31a_62200).

[Guanine ribonucleotide biosynthesis, IMP => GDP,GTP (module M00050, complete in this genome)]
1. IMP <=> Xanthosine 5'-phosphate. IMP + NAD+ + H2O <=> Xanthosine 5'-phosphate + NADH + H+ (R01130, EC 1.1.1.205). Catalysed by IMP dehydrogenase: guaB (Q31a_24500).
2. Xanthosine 5'-phosphate <=> GMP. ATP + Xanthosine 5'-phosphate + Ammonia <=> AMP + Diphosphate + GMP (R01230, EC 6.3.5.2). Catalysed by GMP synthase (glutamine-hydrolysing): guaA (Q31a_11440). Alternatively: ATP + Xanthosine 5'-phosphate + L-Glutamine + H2O <=> AMP + Diphosphate + GMP + L-Glutamate (R01231, EC 6.3.5.2). Catalysed by GMP synthase (glutamine-hydrolysing): guaA.
3. GMP <=> GDP. ATP + GMP <=> ADP + GDP (R00332, EC 2.7.4.8). Catalysed by guanylate kinase: gmk (Q31a_09550).
4. GDP <=> GTP. ATP + GDP <=> ADP + GTP (R00330, EC 2.7.4.6). Catalysed by nucleoside-diphosphate kinase: ndkA (Q31a_31450).

[Pyrimidine ribonucleotide biosynthesis, UMP => UDP/UTP,CDP/CTP (module M00052, complete in this genome)]
1. UMP <=> UDP. ATP + UMP <=> ADP + UDP (R00158, EC 2.7.4.14, 2.7.4.22). Catalysed by uridylate kinase: pyrH (Q31a_19810); UMP-CMP kinase: adk_2 (Q31a_48850).
2. UDP <=> UTP. ATP + UDP <=> ADP + UTP (R00156, EC 2.7.4.6). Catalysed by nucleoside-diphosphate kinase: ndkA.
3. UTP <=> CTP. ATP + UTP + Ammonia <=> ADP + Orthophosphate + CTP (R00571, EC 6.3.4.2). Catalysed by CTP synthase: pyrG (Q31a_64640). Alternatively: ATP + UTP + L-Glutamine + H2O <=> ADP + Orthophosphate + CTP + L-Glutamate (R00573, EC 6.3.4.2). Catalysed by CTP synthase: pyrG.
4. CTP <=> CDP. ATP + CDP <=> ADP + CTP (R00570, EC 2.7.4.6). Catalysed by nucleoside-diphosphate kinase: ndkA.

[NAD biosynthesis, aspartate => quinolinate => NAD (module M00115, complete in this genome)]
1. L-Aspartate <=> Iminoaspartate. L-Aspartate + Oxygen <=> Iminoaspartate + Hydrogen peroxide (R00481, EC 1.4.3.16). Catalysed by L-aspartate oxidase: nadB (Q31a_16160).
2. Iminoaspartate <=> Quinolinate. Quinolinate + 2 H2O + Orthophosphate <=> Iminoaspartate + Glycerone phosphate (R04292, EC 2.5.1.72). Catalysed by quinolinate synthase: nadA (Q31a_23060).
3. Quinolinate <=> Nicotinate D-ribonucleotide. Nicotinate D-ribonucleotide + Diphosphate + CO2 <=> Quinolinate + 5-Phospho-alpha-D-ribose 1-diphosphate (R03348, EC 2.4.2.19). Catalysed by nicotinate-nucleotide pyrophosphorylase (carboxylating): nadC (Q31a_04310).
4. Nicotinate D-ribonucleotide <=> Deamino-NAD+. ATP + Nicotinate D-ribonucleotide <=> Diphosphate + Deamino-NAD+ (R03005, EC 2.7.7.1, 2.7.7.18). Catalysed by nicotinate-nucleotide adenylyltransferase: nadD (Q31a_57340); HTH-type transcriptional regulator, transcriptional repressor of NAD biosynthesis genes: nadR (Q31a_28480).
5. Deamino-NAD+ <=> NAD+. ATP + Deamino-NAD+ + L-Glutamine + H2O <=> AMP + Diphosphate + NAD+ + L-Glutamate (R00257, EC 6.3.5.1). Catalysed by NAD+ synthase (glutamine-hydrolysing): nadE (Q31a_63720).

[Pantothenate biosynthesis, valine/L-aspartate => pantothenate (module M00119, complete in this genome)]
1. L-Valine <=> 3-Methyl-2-oxobutanoic acid. Reaction R01214 (ilvE_1, ilvE_2), as in step 5 of module M00019.
2. 3-Methyl-2-oxobutanoic acid <=> 2-Dehydropantoate. 5,10-Methylenetetrahydrofolate + 3-Methyl-2-oxobutanoic acid + H2O <=> Tetrahydrofolate + 2-Dehydropantoate (R01226, EC 2.1.2.11). Catalysed by 3-methyl-2-oxobutanoate hydroxymethyltransferase: panB_1 (Q31a_27590), panB_2 (Q31a_64060).
3. 2-Dehydropantoate <=> (R)-Pantoate. (R)-Pantoate + NADP+ <=> 2-Dehydropantoate + NADPH + H+ (R02472, EC 1.1.1.169). Catalysed by 2-dehydropantoate 2-reductase: Q31a_14590.
4. New starting compound: L-Aspartate <=> beta-Alanine. L-Aspartate <=> beta-Alanine + CO2 (R00489, EC 4.1.1.11, 4.1.1.15). Catalysed by aspartate 1-decarboxylase: panD (Q31a_46250); glutamate decarboxylase: gadB (Q31a_35090).
5. (R)-Pantoate + beta-Alanine <=> Pantothenate. ATP + (R)-Pantoate + beta-Alanine <=> AMP + Diphosphate + Pantothenate (R02473, EC 6.3.2.1). Catalysed by pantoate--beta-alanine ligase: panC (Q31a_02970).

[Coenzyme A biosynthesis, pantothenate => CoA (module M00120, complete in this genome)]
1. Pantothenate <=> D-4'-Phosphopantothenate. ATP + Pantothenate <=> ADP + D-4'-Phosphopantothenate (R03018, EC 2.7.1.33). Catalysed by type III pantothenate kinase: coaX (Q31a_08730).
2. D-4'-Phosphopantothenate <=> (R)-4'-Phosphopantothenoyl-L-cysteine. CTP + D-4'-Phosphopantothenate + L-Cysteine <=> CMP + Diphosphate + (R)-4'-Phosphopantothenoyl-L-cysteine (R04231, EC 6.3.2.5). Catalysed by phosphopantothenoylcysteine decarboxylase / phosphopantothenate---cysteine ligase: coaBC_1 (Q31a_09500).
3. (R)-4'-Phosphopantothenoyl-L-cysteine <=> Pantetheine 4'-phosphate. (R)-4'-Phosphopantothenoyl-L-cysteine <=> Pantetheine 4'-phosphate + CO2 (R03269, EC 4.1.1.36). Catalysed by phosphopantothenoylcysteine decarboxylase / phosphopantothenate---cysteine ligase: coaBC_1.
4. Pantetheine 4'-phosphate <=> Dephospho-CoA. ATP + Pantetheine 4'-phosphate <=> Diphosphate + Dephospho-CoA (R03035, EC 2.7.7.3). Catalysed by pantetheine-phosphate adenylyltransferase: coaD (Q31a_49330).
5. Dephospho-CoA <=> CoA. ATP + Dephospho-CoA <=> ADP + CoA (R00130, EC 2.7.1.24). Catalysed by dephospho-CoA kinase: coaE (Q31a_25930).

[Biotin biosynthesis, pimeloyl-ACP/CoA => biotin (module M00123, complete in this genome)]
1. Pimeloyl-[acyl-carrier protein] <=> 8-Amino-7-oxononanoate. Pimeloyl-[acyl-carrier protein] + L-Alanine <=> 8-Amino-7-oxononanoate + Acyl-carrier protein + CO2 (R10124, EC 2.3.1.47). Catalysed by 8-amino-7-oxononanoate synthase: bioF (Q31a_09690).
2. New starting compound: Pimeloyl-CoA <=> 8-Amino-7-oxononanoate. Pimeloyl-CoA + L-Alanine <=> 8-Amino-7-oxononanoate + CoA + CO2 (R03210, EC 2.3.1.47). Catalysed by 8-amino-7-oxononanoate synthase: bioF.
3. 8-Amino-7-oxononanoate <=> 7,8-Diaminononanoate. S-Adenosyl-L-methionine + 8-Amino-7-oxononanoate <=> S-Adenosyl-4-methylthio-2-oxobutanoate + 7,8-Diaminononanoate (R03231, EC 2.6.1.62). Catalysed by adenosylmethionine---8-amino-7-oxononanoate aminotransferase: bioK (Q31a_63100).
4. 7,8-Diaminononanoate <=> Dethiobiotin. ATP + 7,8-Diaminononanoate + CO2 <=> ADP + Orthophosphate + Dethiobiotin (R03182, EC 6.3.3.3). Catalysed by dethiobiotin synthetase: bioD1 (Q31a_04730).
5. Dethiobiotin <=> Biotin. Dethiobiotin + Sulfur donor + 2 S-Adenosyl-L-methionine + 2 e- + 2 H+ <=> Biotin + 2 L-Methionine + 2 5'-Deoxyadenosine (R01078, EC 2.8.1.6). Catalysed by biotin synthase: bioB (Q31a_01540).

[Assimilatory sulfate reduction, sulfate => H2S (module M00176, complete in this genome)]
1. Sulfate <=> Adenylyl sulfate. ATP + Sulfate <=> Diphosphate + Adenylyl sulfate (R00529, EC 2.7.7.4). Catalysed by bifunctional enzyme CysN/CysC: cysNC (Q31a_05550); sulfate adenylyltransferase subunit 2: cysD (Q31a_05560).
2. Adenylyl sulfate <=> 3'-Phosphoadenylyl sulfate. ATP + Adenylyl sulfate <=> ADP + 3'-Phosphoadenylyl sulfate (R00509, EC 2.7.1.25). Catalysed by adenylylsulfate kinase: cysC (Q31a_23890); bifunctional enzyme CysN/CysC: cysNC.
3. 3'-Phosphoadenylyl sulfate <=> Sulfite. Thioredoxin + 3'-Phosphoadenylyl sulfate <=> Thioredoxin disulfide + Sulfite + Adenosine 3',5'-bisphosphate (R02021, EC 1.8.4.8). Catalysed by phosphoadenosine phosphosulfate reductase: cysH (Q31a_45590).
4. Sulfite <=> Hydrogen sulfide. Hydrogen sulfide + 3 NADP+ + 3 H2O <=> Sulfite + 3 NADPH + 3 H+ (R00858, EC 1.8.1.2). Catalysed by sulfite reductase (NADPH) flavoprotein alpha-component: cysJ (Q31a_61800). Alternatively: Hydrogen sulfide + 6 Oxidized ferredoxin + 3 H2O <=> Sulfite + 6 Reduced ferredoxin + 6 H+ (R00859, EC 1.8.7.1). Catalysed by sulfite reductase (ferredoxin): sir_1 (Q31a_01150), cysI (Q31a_34100).

[UDP-ManNAc3NAcA biosynthesis, UDP-GlcNAc => UDP-ManNAc3NAcA (module M01035, complete in this genome)]
1. UDP-N-acetyl-alpha-D-glucosamine <=> UDP-N-acetyl-2-amino-2-deoxy-D-glucuronate. UDP-N-acetyl-alpha-D-glucosamine + 2 NAD+ + H2O <=> UDP-N-acetyl-2-amino-2-deoxy-D-glucuronate + 2 NADH + 2 H+ (R00421, EC 1.1.1.136). Catalysed by UDP-N-acetyl-D-glucosamine/UDP-N-acetyl-D-galactosamine dehydrogenase: wbpA (Q31a_44960).
2. UDP-N-acetyl-2-amino-2-deoxy-D-glucuronate <=> UDP-2-acetamido-2-deoxy-alpha-D-ribo-hex-3-uluronate. UDP-N-acetyl-2-amino-2-deoxy-D-glucuronate + NAD+ <=> UDP-2-acetamido-2-deoxy-alpha-D-ribo-hex-3-uluronate + NADH + H+ (R10140, EC 1.1.1.335). Catalysed by UDP-N-acetyl-2-amino-2-deoxyglucuronate dehydrogenase: ycjS_2 (Q31a_45900).
3. UDP-2-acetamido-2-deoxy-alpha-D-ribo-hex-3-uluronate <=> UDP-2-acetamido-3-amino-2,3-dideoxy-alpha-D-glucuronate. UDP-2-acetamido-2-deoxy-alpha-D-ribo-hex-3-uluronate + L-Glutamate <=> UDP-2-acetamido-3-amino-2,3-dideoxy-alpha-D-glucuronate + 2-Oxoglutarate (R10141, EC 2.6.1.98). Catalysed by UDP-2-acetamido-2-deoxy-ribo-hexuluronate aminotransferase: wbpE_2 (Q31a_44980).
4. UDP-2-acetamido-3-amino-2,3-dideoxy-alpha-D-glucuronate <=> UDP-2,3-diacetamido-2,3-dideoxy-alpha-D-glucuronate. Acetyl-CoA + UDP-2-acetamido-3-amino-2,3-dideoxy-alpha-D-glucuronate <=> CoA + UDP-2,3-diacetamido-2,3-dideoxy-alpha-D-glucuronate (R10100, EC 2.3.1.201). Catalysed by UDP-2-acetamido-3-amino-2,3-dideoxy-glucuronate N-acetyltransferase: fdtC (Q31a_30440), wbpD (Q31a_44990).
5. UDP-2,3-diacetamido-2,3-dideoxy-alpha-D-glucuronate <=> UDP-2,3-diacetamido-2,3-dideoxy-alpha-D-mannuronate (R09600, EC 5.1.3.23). Catalysed by UDP-GlcNAc3NAcA epimerase: wbpI_1 (Q31a_45020).

[GDP-D-Rha4N biosynthesis, Fru-6P => GDP-D-Rha4N (module M01006, complete in this genome)]
1. D-Fructose 6-phosphate <=> D-Mannose 6-phosphate. D-Mannose 6-phosphate <=> D-Fructose 6-phosphate (R00772, EC 5.3.1.8). Catalysed by mannose-6-phosphate isomerase: gmuF (Q31a_55440).
2. D-Mannose 6-phosphate <=> D-Mannose 1-phosphate (R01818, EC 5.4.2.8). Catalysed by phosphomannomutase: glmM (Q31a_50120).
3. D-Mannose 1-phosphate <=> GDP-mannose. GTP + D-Mannose 1-phosphate <=> Diphosphate + GDP-mannose (R00885, EC 2.7.7.13). Catalysed by mannose-1-phosphate guanylyltransferase: manC (Q31a_21970).
4. GDP-mannose <=> GDP-4-dehydro-6-deoxy-D-mannose. GDP-mannose <=> GDP-4-dehydro-6-deoxy-D-mannose + H2O (R00888, EC 4.2.1.47). Catalysed by GDPmannose 4,6-dehydratase: gmd_1 (Q31a_13490), gmd_2 (Q31a_45190), gmd_3 (Q31a_49380).
5. GDP-4-dehydro-6-deoxy-D-mannose <=> GDP-4-amino-4,6-dideoxy-alpha-D-mannose. GDP-4-amino-4,6-dideoxy-alpha-D-mannose + 2-Oxoglutarate <=> GDP-4-dehydro-6-deoxy-D-mannose + L-Glutamate (R10460, EC 2.6.1.102). Catalysed by perosamine synthetase: epsN_2 (Q31a_17810), epsN_3 (Q31a_30460), epsN_4 (Q31a_45130).

[GABA (gamma-Aminobutyrate) shunt (module M00027, complete in this genome)]
1. L-Glutamate <=> 4-Aminobutanoate. L-Glutamate <=> 4-Aminobutanoate + CO2 (R00261, EC 4.1.1.15). Catalysed by glutamate decarboxylase: gadB.
2. 4-Aminobutanoate <=> Succinate semialdehyde. 4-Aminobutanoate + 2-Oxoglutarate <=> Succinate semialdehyde + L-Glutamate (R01648, EC 2.6.1.19). Catalysed by 4-aminobutyrate aminotransferase / (S)-3-amino-2-methylpropionate transaminase / 5-aminovalerate transaminase: davT (Q31a_49340).
3. Succinate semialdehyde <=> Succinate. Succinate semialdehyde + NAD+ + H2O <=> Succinate + NADH + H+ (R00713, EC 1.2.1.16). Catalysed by succinate-semialdehyde dehydrogenase / glutarate-semialdehyde dehydrogenase: gabD1 (Q31a_49030). Alternatively: Succinate semialdehyde + NADP+ + H2O <=> Succinate + NADPH + H+ (R00714, EC 1.2.1.16, 1.2.1.79). Catalysed by succinate-semialdehyde dehydrogenase / glutarate-semialdehyde dehydrogenase: gabD1.

[Adenine ribonucleotide biosynthesis, IMP => ADP,ATP (module M00049, complete in this genome)]
1. IMP <=> N6-(1,2-Dicarboxyethyl)-AMP. GTP + IMP + L-Aspartate <=> GDP + Orthophosphate + N6-(1,2-Dicarboxyethyl)-AMP (R01135, EC 6.3.4.4). Catalysed by adenylosuccinate synthase: purA (Q31a_33620).
2. N6-(1,2-Dicarboxyethyl)-AMP <=> AMP. N6-(1,2-Dicarboxyethyl)-AMP <=> Fumarate + AMP (R01083, EC 4.3.2.2). Catalysed by adenylosuccinate lyase: purB.
3. AMP <=> ADP. ATP + AMP <=> 2 ADP (R00127, EC 2.7.4.3). Catalysed by adenylate kinase: adk_1 (Q31a_09120), adk_3 (Q31a_55860).
4. ADP <=> ATP. ATP + NDP <=> ADP + Nucleoside triphosphate (R00331, EC 2.7.4.6). Catalysed by nucleoside-diphosphate kinase: ndkA.

[CMP-KDO biosynthesis, ribulose-5P => CMP-KDO (module M00063, complete in this genome)]
1. D-Ribulose 5-phosphate <=> D-Arabinose 5-phosphate. D-Arabinose 5-phosphate <=> D-Ribulose 5-phosphate (R01530, EC 5.3.1.13). Catalysed by arabinose-5-phosphate isomerase: kdsD (Q31a_04170).
2. D-Arabinose 5-phosphate <=> 3-Deoxy-D-manno-octulosonate 8-phosphate. 3-Deoxy-D-manno-octulosonate 8-phosphate + Orthophosphate <=> Phosphoenolpyruvate + D-Arabinose 5-phosphate + H2O (R03254, EC 2.5.1.55). Catalysed by 2-dehydro-3-deoxyphosphooctonate aldolase (KDO 8-P synthase): kdsA (Q31a_10760).
3. 3-Deoxy-D-manno-octulosonate 8-phosphate <=> 3-Deoxy-D-manno-octulosonate. 3-Deoxy-D-manno-octulosonate 8-phosphate + H2O <=> 3-Deoxy-D-manno-octulosonate + Orthophosphate (R03350, EC 3.1.3.45). Catalysed by 3-deoxy-D-manno-octulosonate 8-phosphate phosphatase (KDO 8-P phosphatase): kdsC (Q31a_04160).
4. 3-Deoxy-D-manno-octulosonate <=> CMP-3-deoxy-D-manno-octulosonate. CTP + 3-Deoxy-D-manno-octulosonate <=> Diphosphate + CMP-3-deoxy-D-manno-octulosonate (R03351, EC 2.7.7.38). Catalysed by 3-deoxy-manno-octulosonate cytidylyltransferase (CMP-KDO synthetase): kpsU (Q31a_64600).

[Glycine cleavage system (module M00621, complete in this genome)]
1. Glycine + Lipoylprotein <=> [Protein]-S8-aminomethyldihydrolipoyllysine + CO2 (R03425, EC 1.4.4.2). Catalysed by glycine cleavage system P protein (glycine dehydrogenase) subunit 1: gcvPA (Q31a_55620); glycine cleavage system P protein (glycine dehydrogenase) subunit 2: gcvPB (Q31a_55610).
2. [Protein]-S8-aminomethyldihydrolipoyllysine + Tetrahydrofolate <=> Dihydrolipoylprotein + 5,10-Methylenetetrahydrofolate + Ammonia (R04125, EC 2.1.2.10). Catalysed by glycine cleavage system T protein (aminomethyltransferase): gcvT (Q31a_55640).
3. Dihydrolipoylprotein <=> Lipoylprotein. Dihydrolipoylprotein + NAD+ <=> Lipoylprotein + NADH + H+ (R03815, EC 1.8.1.4). Catalysed by dihydrolipoyl dehydrogenase: Q31a_09340, lpdA.
4. From the substrate of step 2: Glycine + Tetrahydrofolate <=> Ammonia + 5,10-Methylenetetrahydrofolate. Glycine + Tetrahydrofolate + NAD+ <=> 5,10-Methylenetetrahydrofolate + Ammonia + CO2 + NADH + H+ (R01221, EC 1.4.1.27). Catalysed by glycine cleavage system P protein (glycine dehydrogenase) subunit 1: gcvPA; glycine cleavage system P protein (glycine dehydrogenase) subunit 2: gcvPB; dihydrolipoyl dehydrogenase: Q31a_09340, lpdA; glycine cleavage system T protein (aminomethyltransferase): gcvT; glycine cleavage system H protein: gcvH_1 (Q31a_32840), gcvH_2 (Q31a_55630).

[Leucine biosynthesis, 2-oxoisovalerate => 2-oxoisocaproate (module M00432, complete in this genome)]
1. 3-Methyl-2-oxobutanoic acid + Acetyl-CoA <=> alpha-Isopropylmalate. alpha-Isopropylmalate + CoA <=> Acetyl-CoA + 3-Methyl-2-oxobutanoic acid + H2O (R01213, EC 2.3.3.13). Catalysed by 2-isopropylmalate synthase: leuA_1 (Q31a_30750), leuA_2 (Q31a_61690).
2. alpha-Isopropylmalate => (2R,3S)-3-Isopropylmalate. alpha-Isopropylmalate <=> 2-Isopropylmaleate + H2O (R03968, EC 4.2.1.33). Catalysed by 3-isopropylmalate/(R)-2-methylmalate dehydratase large subunit: leuC (Q31a_07110); 3-isopropylmalate/(R)-2-methylmalate dehydratase small subunit: leuD (Q31a_07100). Then: (2R,3S)-3-Isopropylmalate <=> 2-Isopropylmaleate + H2O (R04001, EC 4.2.1.33). Catalysed by 3-isopropylmalate/(R)-2-methylmalate dehydratase large subunit: leuC; 3-isopropylmalate/(R)-2-methylmalate dehydratase small subunit: leuD.
3. (2R,3S)-3-Isopropylmalate <=> 4-Methyl-2-oxopentanoate. (2R,3S)-3-Isopropylmalate + NAD+ <=> (2S)-2-Isopropyl-3-oxosuccinate + NADH + H+ (R04426, EC 1.1.1.85). Catalysed by 3-isopropylmalate dehydrogenase: leuB (Q31a_21380), ttuC' (Q31a_38380). Then: 4-Methyl-2-oxopentanoate + CO2 <=> (2S)-2-Isopropyl-3-oxosuccinate (R01652). Non-enzymatic.

[Fatty acid biosynthesis, initiation (module M00082, complete in this genome)]
1. Acetyl-CoA <=> Malonyl-CoA. ATP + Acetyl-CoA + HCO3- <=> ADP + Orthophosphate + Malonyl-CoA (R00742, EC 6.4.1.2). Catalysed by acetyl-CoA carboxylase, biotin carboxylase subunit: accC (Q31a_12530); acetyl-CoA carboxylase carboxyl transferase subunit alpha: accA (Q31a_56770); acetyl-CoA carboxylase carboxyl transferase subunit beta: accD (Q31a_22300); acetyl-CoA carboxylase biotin carboxyl carrier protein: accB (Q31a_12540).
2. Malonyl-CoA <=> Malonyl-[acyl-carrier protein]. Malonyl-CoA + Acyl-carrier protein <=> CoA + Malonyl-[acyl-carrier protein] (R01626, EC 2.3.1.39). Catalysed by [acyl-carrier-protein] S-malonyltransferase: fabD (Q31a_59120).
3. From the substrate of step 1: Acetyl-CoA <=> Acetyl-[acyl-carrier protein]. Reaction R01624. No gene is listed for this step.
4. Acetyl-[acyl-carrier protein] + Malonyl-[acyl-carrier protein] <=> Acetoacetyl-[acp]. Reaction R04355 (fabF_1, fabF_2, fabF_3, Q31a_53670, fabF_4, fabF_5), as in step 1 of module M00083.
  Alternative to steps 3-4: Acetyl-CoA + Malonyl-[acyl-carrier protein] <=> Acetoacetyl-[acp]. Acetyl-CoA + Malonyl-[acyl-carrier protein] <=> Acetoacetyl-[acp] + CoA + CO2 (R10707, EC 2.3.1.180). Catalysed by 3-oxoacyl-[acyl-carrier-protein] synthase III: fabHA (Q31a_01240), fabH_1 (Q31a_22930), Q31a_39720.

[Glycogen biosynthesis, glucose-1P => glycogen/starch (module M00854, complete in this genome)]
1. D-Glucose 1-phosphate <=> UDP-glucose. UTP + D-Glucose 1-phosphate <=> Diphosphate + UDP-glucose (R00289, EC 2.7.7.9). Catalysed by UTP--glucose-1-phosphate uridylyltransferase: gtaB (Q31a_23270).
2. UDP-glucose <=> Amylose. Reaction R00292. No gene is listed for this step.
3. From the substrate of step 1: D-Glucose 1-phosphate <=> ADP-glucose. ATP + D-Glucose 1-phosphate <=> Diphosphate + ADP-glucose (R00948, EC 2.7.7.27). Catalysed by glucose-1-phosphate adenylyltransferase: glgC_1 (Q31a_05720), glgC_2 (Q31a_08920).
4. ADP-glucose <=> Amylose. ADP-glucose + Amylose <=> ADP + Amylose (R02421, EC 2.4.1.21). Catalysed by starch synthase: glgA_1 (Q31a_12660).
5. Amylose <=> Starch (R02110, EC 2.4.1.18). Catalysed by 1,4-alpha-glucan branching enzyme: glgB_1 (Q31a_14430), glgB_2 (Q31a_26350).

[UDP-GalNAcA biosynthesis, UDP-GlcNAc => UDP-GalNAcA (module M01036, complete in this genome)]
1. UDP-N-acetyl-alpha-D-glucosamine <=> UDP-N-acetyl-2-amino-2-deoxy-D-glucuronate. Reaction R00421 (wbpA), as in step 1 of module M01035.
2. UDP-N-acetyl-2-amino-2-deoxy-D-glucuronate <=> UDP-N-acetyl-D-galactosaminuronic acid (R08706, EC 5.1.3.45). Catalysed by UDP-N-acetylglucosamine/UDP-N-acetyl-alpha-D-glucosaminouronate 4-epimerase: Q31a_44970.
3. From the substrate of step 1: UDP-N-acetyl-alpha-D-glucosamine <=> UDP-N-acetyl-D-galactosamine (R00418, EC 5.1.3.7). Catalysed by UDP-N-acetylglucosamine/UDP-N-acetyl-alpha-D-glucosaminouronate 4-epimerase: Q31a_44970.
4. UDP-N-acetyl-D-galactosamine <=> UDP-N-acetyl-D-galactosaminuronic acid. UDP-N-acetyl-D-galactosamine + 2 NAD+ + H2O <=> UDP-N-acetyl-D-galactosaminuronic acid + 2 NADH + 2 H+ (R06894, EC 1.1.1.-). Catalysed by UDP-N-acetyl-D-glucosamine/UDP-N-acetyl-D-galactosamine dehydrogenase: wbpA.

[Serine biosynthesis, glycerate-3P => serine (module M00020, complete in this genome)]
1. 3-Phospho-D-glycerate <=> 3-Phosphonooxypyruvate. 3-Phospho-D-glycerate + NAD+ <=> 3-Phosphonooxypyruvate + NADH + H+ (R01513, EC 1.1.1.95). Catalysed by D-3-phosphoglycerate dehydrogenase / 2-oxoglutarate reductase: serA (Q31a_58570).
2. 3-Phosphonooxypyruvate <=> O-Phospho-L-serine. O-Phospho-L-serine + 2-Oxoglutarate <=> 3-Phosphonooxypyruvate + L-Glutamate (R04173, EC 2.6.1.52). Catalysed by phosphoserine aminotransferase: serC (Q31a_58560).
3. O-Phospho-L-serine <=> L-Serine. O-Phospho-L-serine + H2O <=> L-Serine + Orthophosphate (R00582, EC 3.1.3.3). Catalysed by phosphoserine phosphatase: serB (Q31a_10240).

[Proline biosynthesis, glutamate => proline (module M00015, complete in this genome)]
1. L-Glutamate <=> L-Glutamyl 5-phosphate. ATP + L-Glutamate <=> ADP + L-Glutamyl 5-phosphate (R00239, EC 2.7.2.11). Catalysed by glutamate 5-kinase: proB (Q31a_11050).
2. L-Glutamyl 5-phosphate <=> L-Glutamate 5-semialdehyde. L-Glutamate 5-semialdehyde + Orthophosphate + NADP+ <=> L-Glutamyl 5-phosphate + NADPH + H+ (R03313, EC 1.2.1.41). Catalysed by glutamate-5-semialdehyde dehydrogenase: proA (Q31a_13480).
